One subsystem of KBase model GCF_001420855.1, a genome-scale metabolic model of Bacillus thuringiensis: 11 reactions and 10 genes.
The model file names no subsystems; reactions are grouped by the subsystem or pathway that their identifiers have in BiGG, VMH, KEGG or MetaCyc, so a group may be only a fragment of its pathway.

- NAD + L-Malate <-> NADH + Oxaloacetate + H+ in the cytosol. (S)-malate:NAD+ oxidoreductase (EC 1.1.1.299, 1.1.1.37), encoded by AQ980_RS06815. KEGG R00342.
- H2O + Acetyl-CoA + Oxaloacetate -> CoA + H+ + Citrate in the cytosol. acetyl-CoA:oxaloacetate C-acetyltransferase (thioester-hydrolysing) (EC 2.3.3.1, 2.3.3.16, 2.3.3.3), encoded by AQ980_RS06805. KEGG R00351.
- Citrate <-> H2O + cis-Aconitate in the cytosol. citrate hydro-lyase (cis-aconitate-forming) (EC 4.2.1.3, 4.2.1.4), encoded by AQ980_RS11655. KEGG R01325.
- Isocitrate <-> H2O + cis-Aconitate in the cytosol. isocitrate hydro-lyase (cis-aconitate-forming) (EC 4.2.1.3), encoded by AQ980_RS11655. KEGG R01900.
- ATP + CoA + Succinate <-> ADP + Phosphate + Succinyl-CoA in the cytosol. Succinate:CoA ligase (ADP-forming) (EC 6.2.1.5), encoded by AQ980_RS10560 and AQ980_RS10555. KEGG R00405.
- Succinyl-CoA + Dihydrolipoamide <-> CoA + S-Succinyldihydrolipoamide in the cytosol. succinyl-CoA:enzyme N6-(dihydrolipoyl)lysine S-succinyltransferase (EC 2.3.1.61), encoded by AQ980_RS23120. KEGG R02570.
- Lipoamide + 3-Carboxy-1-hydroxypropyl-ThPP <-> TPP + S-Succinyldihydrolipoamide in the cytosol. 3-Carboxy-1-hydroxypropyl-ThPP:lipoamde (EC 1.2.4.2), encoded by AQ980_RS23115. KEGG R03316.
- 2-Oxoglutarate + TPP + H+ -> CO2 + 3-Carboxy-1-hydroxypropyl-ThPP in the cytosol. 2-Oxoglutarate:Thiamin diphosphate 2-oxidoreductase(decarboxylating (EC 1.2.4.2), encoded by AQ980_RS23115. KEGG R00621.
- L-Malate <-> H2O + Fumarate in the cytosol. (S)-malate hydro-lyase (fumarate-forming) (EC 4.2.1.2), encoded by AQ980_RS27785 or AQ980_RS20835. KEGG R01082.
- NADP + Isocitrate <-> NADPH + H+ + Oxalosuccinate in the cytosol. Isocitrate:NADP+ oxidoreductase (decarboxylating) (EC 1.1.1.42), encoded by AQ980_RS06810. KEGG R01899.
- H+ + Oxalosuccinate -> CO2 + 2-Oxoglutarate in the cytosol. oxalosuccinate carboxy-lyase (2-oxoglutarate-forming) (EC 1.1.1.42, 4.1.1.-), encoded by AQ980_RS06810. KEGG R00268.

Genes: AQ980_RS06810, AQ980_RS23115, AQ980_RS23120, AQ980_RS06815, AQ980_RS10560, AQ980_RS10555, AQ980_RS27785, AQ980_RS20835, AQ980_RS11655, AQ980_RS06805

Subsystem: Citrate cycle (TCA cycle)